Pathway: Metabolic pathways - Sinocyclocheilus grahami (golden-line barbel) (part 10 of 14)
KEGG pathway sgh01100
Organism: Sinocyclocheilus grahami (golden-line barbel) (Eukaryotes > Animals > Fishes > Cypriniformes)
Derived from the reference map by orthology, which does not show that the pathway is active here.

## Further reactions
NAD+ <=> Nicotinamide. NAD+ + Protein N6-acetyl-L-lysine + H2O <=> Nicotinamide + Protein lysine + O-Acetyl-ADP-ribose + H+ (R10634, EC 2.3.1.286). Catalysed by NAD-dependent protein deacetylase sirtuin 1: 107562394, 107565065; NAD-dependent protein deacetylase sirtuin 2: sirt2, 107598806; NAD-dependent protein deacetylase sirtuin 3: 107553976, 107561440, 107600351; NAD-dependent protein deacetylase/lipoamidase sirtuin 4: sirt4, 107584486; NAD-dependent protein deacetylase sirtuin 5: 107579764, sirt5; NAD-dependent protein deacetylase sirtuin 6: 107596265, 107600234; NAD-dependent protein deacetylase sirtuin 7: 107569249.
NAD+ <=> NADP+. NADPH + NAD+ + H+ <=> NADP+ + NADH + H+ (R13176, EC 7.1.1.1). Catalysed by proton-translocating NAD(P)+ transhydrogenase: 107574041, 107589270, 107591709.
dGDP <=> dGTP. dGTP + Pyruvate <=> dGDP + Phosphoenolpyruvate (R01858, EC 2.7.1.40). Catalysed by pyruvate kinase: 107553360, 107570801, 107573699, pkma, 107598826.
dGDP <=> dGMP. ATP + dGMP <=> ADP + dGDP (R02090, EC 2.7.4.8). Catalysed by guanylate kinase: 107548524, 107574785, 107585833, guk1a.
dCDP <=> dCMP. ATP + dCMP <=> ADP + dCDP (R01665, EC 2.7.4.14). Catalysed by UMP-CMP kinase: 107559368, cmpk1; UMP-CMP kinase 2, mitochondrial: 107553278, cmpk2.
dCDP <=> dCMP. dCDP + H2O <=> dCMP + Orthophosphate (R01667, EC 3.6.1.12). Catalysed by dCTP diphosphatase: dctpp1.
Links Enzyme N6-(lipoyl)lysine + 4-Methyl-2-oxopentanoate and [Dihydrolipoyllysine-residue (2-methylpropanoyl)transferase] S-(3-methylbutanoyl)dihydrolipoyllysine. 4-Methyl-2-oxopentanoate + Enzyme N6-(lipoyl)lysine <=> [Dihydrolipoyllysine-residue (2-methylpropanoyl)transferase] S-(3-methylbutanoyl)dihydrolipoyllysine + CO2 (R01702, EC 1.2.4.4). Catalysed by 2-oxoisovalerate dehydrogenase E1 component subunit alpha: 107554504, 107560150; 2-oxoisovalerate dehydrogenase E1 component subunit beta: bckdhb, 107569448.
L-Arginine <=> N(omega)-Hydroxyarginine. L-Arginine + Oxygen + NADPH + H+ <=> N(omega)-Hydroxyarginine + NADP+ + H2O (R00558, EC 1.14.13.39). Catalysed by nitric-oxide synthase, brain: nos1 (107599142), 107599638; nitric-oxide synthase, inducible: 107553584, 107588374, nos2 (107592916).
N(omega)-Hydroxyarginine <=> Nitric oxide. NADPH + 2 N(omega)-Hydroxyarginine + 2 Oxygen + H+ <=> NADP+ + 2 Nitric oxide + 2 L-Citrulline + 2 H2O (R00111, EC 1.14.13.39). Catalysed by nitric-oxide synthase, brain: nos1, 107599638; nitric-oxide synthase, inducible: 107553584, 107588374, nos2.
4-Guanidinobutanoate <=> 4-Aminobutanoate. L-Arginine + 4-Aminobutanoate <=> L-Ornithine + 4-Guanidinobutanoate (R01989, EC 2.1.4.1). Catalysed by glycine amidinotransferase: 107569972, gatm.
4-Aminobutanoate <=> Homocarnosine. Homocarnosine + H2O <=> 4-Aminobutanoate + L-Histidine (R01992, EC 3.4.13.18). Catalysed by cytosolic nonspecific dipeptidase: 107579761, 107592070, cndp2.
4-Guanidinobutanoate <=> 4-Aminobutanoate. 4-Guanidinobutanoate + H2O <=> 4-Aminobutanoate + Urea (R01990, EC 3.5.3.7). Catalysed by taurocyamine/4-guanidinobutanoate/3-guanidinopropanoate hydrolase: 107576289, 107599515.
D-Arginine <=> 5-Guanidino-2-oxopentanoate. D-Arginine + H2O + Oxygen <=> 5-Guanidino-2-oxopentanoate + Ammonia + Hydrogen peroxide (R02923, EC 1.4.3.3). Catalysed by D-amino-acid oxidase: 107597279, 107597330.
L-Citrulline <=> L-Arginine. 2 L-Arginine + 4 Oxygen + 3 NADPH + 3 H+ <=> 2 Nitric oxide + 2 L-Citrulline + 3 NADP+ + 4 H2O (R00557, EC 1.14.13.39). Catalysed by nitric-oxide synthase, brain: nos1, 107599638; nitric-oxide synthase, inducible: 107553584, 107588374, nos2.
Pyridoxal phosphate <=> Pyridoxamine phosphate. Pyridoxamine phosphate + H2O + Oxygen <=> Pyridoxal phosphate + Ammonia + Hydrogen peroxide (R00277, EC 1.4.3.5). Catalysed by pyridoxamine 5'-phosphate oxidase: 107563779, 107565739.
Pyridoxamine phosphate <=> Pyridoxamine. ATP + Pyridoxamine <=> ADP + Pyridoxamine phosphate (R02493, EC 2.7.1.35). Catalysed by pyridoxine kinase: pdxk, 107603004.
Pyridoxamine phosphate <=> Pyridoxamine. Pyridoxamine + Orthophosphate <=> Pyridoxamine phosphate + H2O (R02494, EC 3.1.3.74). Catalysed by pyridoxal phosphatase: pdxp; pyridoxal phosphate phosphatase PHOSPHO2: phospho2.
D-Gluconic acid <=> D-Glucono-1,5-lactone. D-Glucono-1,5-lactone + H2O <=> D-Gluconic acid (R01519, EC 3.1.1.17). Catalysed by gluconolactonase: 107581344, 107584804.
Tryptamine <=> Indole-3-acetaldehyde. Tryptamine + H2O + Oxygen <=> Indole-3-acetaldehyde + Ammonia + Hydrogen peroxide (R02173, EC 1.4.3.22, 1.4.3.4). Catalysed by monoamine oxidase: 107553718, maoa, 107595828; diamine oxidase: aoc1 (107553388), 107574283.
Pregnenolone <=> 3beta-Hydroxypregn-5-en-20-one sulfate. Pregnenolone + Sulfate <=> 3beta-Hydroxypregn-5-en-20-one sulfate + H2O (R08942, EC 3.1.6.2). Catalysed by steryl-sulfatase: 107568784, 107602762.
Pregnenolone <=> 3beta-Hydroxypregn-5-en-20-one sulfate. Pregnenolone + 3'-Phosphoadenylyl sulfate <=> 3beta-Hydroxypregn-5-en-20-one sulfate + Adenosine 3',5'-bisphosphate (R08978, EC 2.8.2.2). Catalysed by alcohol sulfotransferase: 107556976, 107592535, 107595631.
17alpha-Hydroxyprogesterone <=> Androstenedione. 17alpha-Hydroxyprogesterone + [Reduced NADPH---hemoprotein reductase] + Oxygen <=> Androstenedione + Acetate + [Oxidized NADPH---hemoprotein reductase] + H2O (R08518, EC 1.14.14.32). Catalysed by steroid 17alpha-monooxygenase / 17alpha-hydroxyprogesterone deacetylase: cyp17a2, 107588661.
Androstenedione <=> 11beta-Hydroxyandrost-4-ene-3,17-dione. 2 Reduced adrenal ferredoxin + Androstenedione + Oxygen + 2 H+ <=> 11beta-Hydroxyandrost-4-ene-3,17-dione + 2 Oxidized adrenal ferredoxin + H2O (R02725, EC 1.14.15.4). Catalysed by steroid 11beta-monooxygenase: cyp11c1.
11beta-Hydroxyandrost-4-ene-3,17-dione <=> Adrenosterone. 11beta-Hydroxyandrost-4-ene-3,17-dione + NADP+ <=> Adrenosterone + NADPH + H+ (R04758, EC 1.1.1.146). Catalysed by corticosteroid 11-beta-dehydrogenase isozyme 1: hsd11b1la, hsd11b1lb.
Androstenedione <=> 5alpha-Androstane-3,17-dione. 5alpha-Androstane-3,17-dione + NADP+ <=> Androstenedione + NADPH + H+ (R10242, EC 1.3.1.22). Catalysed by 3-oxo-5-alpha-steroid 4-dehydrogenase 1: 107595623; 3-oxo-5-alpha-steroid 4-dehydrogenase 2: 107583229, 107585529, 107602938; 3-oxo-5-alpha-steroid 4-dehydrogenase 3 / polyprenol reductase: srd5a3, 107576144, 107601910.
5alpha-Androstane-3,17-dione <=> Dihydrotestosterone. 5alpha-Androstane-3,17-dione + NADPH + H+ <=> Dihydrotestosterone + NADP+ (R13220, EC 1.1.1.64). Catalysed by testosterone 17beta-dehydrogenase (NADP+): 107594530, 107602841.
Androsterone <=> 5alpha-Androstane-3,17-dione. Androsterone + NAD+ <=> 5alpha-Androstane-3,17-dione + NADH + H+ (R02476, EC 1.1.1.-). Catalysed by 11-cis-retinol dehydrogenase / 3alpha-hydroxysteroid dehydrogenase: 107573570, 107586996.
Androsterone <=> Androsterone glucuronide. Androsterone + UDP-glucuronate <=> Androsterone glucuronide + UDP (R02478, EC 2.4.1.17). Catalysed by glucuronosyltransferase: 107548539, 107552046, 107555941, 107556030, 107556031, 107556441, ugt5d1, 107558044, 107558046, 107564400, 107572263, 107572565, 107581545, 107594390.
Progesterone <=> 11beta-Hydroxyprogesterone. Progesterone + 2 Reduced ferredoxin + Oxygen + 2 H+ <=> 11beta-Hydroxyprogesterone + 2 Oxidized ferredoxin + H2O (R02218, EC 1.14.15.4). Catalysed by steroid 11beta-monooxygenase: cyp11c1.
11beta-Hydroxyprogesterone <=> Corticosterone. 11beta-Hydroxyprogesterone + [Reduced NADPH---hemoprotein reductase] + Oxygen <=> Corticosterone + [Oxidized NADPH---hemoprotein reductase] + H2O (R03849, EC 1.14.14.16). Catalysed by steroid 21-monooxygenase: cyp21a2.
Dehydroepiandrosterone <=> Dehydroepiandrosterone sulfate. Dehydroepiandrosterone sulfate + H2O <=> Dehydroepiandrosterone + Sulfate (R03404, EC 3.1.6.2). Catalysed by steryl-sulfatase: 107568784, 107602762.
Dehydroepiandrosterone <=> Dehydroepiandrosterone sulfate. 3'-Phosphoadenylyl sulfate + Dehydroepiandrosterone <=> Adenosine 3',5'-bisphosphate + Dehydroepiandrosterone sulfate (R03405, EC 2.8.2.2). Catalysed by alcohol sulfotransferase: 107556976, 107592535, 107595631.
Estrone <=> Estradiol-17beta. Estradiol-17beta + NAD+ <=> Estrone + NADH + H+ (R02352, EC 1.1.1.62). Catalysed by 17beta-estradiol 17-dehydrogenase: hsd17b1 (107567714); 17beta-estradiol 17-dehydrogenase / very-long-chain 3-oxoacyl-CoA reductase: hsd17b12a (107573907), 107596111, 107596439, 107598857, hsd17b12b (107600455); 17beta-estradiol 17-dehydrogenase / 3alpha(17beta)-hydroxysteroid dehydrogenase (NAD+): hsd17b2; 17beta-estradiol 17-dehydrogenase / 3alpha(17beta)-hydroxysteroid dehydrogenase (NAD+) / 3-oxoacyl-[acyl-carrier protein] reductase alpha subunit: hsd17b8; 17beta-estradiol 17-dehydrogenase / 3beta-hydroxysteroid 3-dehydrogenase: hsd17b7, 107594628.
Estradiol-17beta <=> 19-Oxotestosterone. 19-Oxotestosterone + Oxygen + [Reduced NADPH---hemoprotein reductase] <=> Estradiol-17beta + Formate + [Oxidized NADPH---hemoprotein reductase] + H2O (R03087, EC 1.14.14.14). Catalysed by aromatase: cyp19a1b, cyp19a1a.
19-Oxotestosterone <=> 19-Hydroxytestosterone. 19-Hydroxytestosterone + [Reduced NADPH---hemoprotein reductase] + Oxygen <=> 19-Oxotestosterone + [Oxidized NADPH---hemoprotein reductase] + 2 H2O (R04761, EC 1.14.14.14). Catalysed by aromatase: cyp19a1b, cyp19a1a.
19-Hydroxytestosterone <=> Testosterone. Testosterone + [Reduced NADPH---hemoprotein reductase] + Oxygen <=> 19-Hydroxytestosterone + [Oxidized NADPH---hemoprotein reductase] + H2O (R02501, EC 1.14.14.14). Catalysed by aromatase: cyp19a1b, cyp19a1a.
Testosterone <=> Androstenediol. Testosterone + H+ + NADH <=> Androstenediol + NAD+ (R02499, EC 1.1.1.145, 5.3.3.1). Catalysed by 3beta-hydroxy-Delta5-steroid dehydrogenase / steroid Delta-isomerase: 107569293.
Estriol <=> 16alpha-Hydroxyestrone. Estriol + NAD+ <=> 16alpha-Hydroxyestrone + NADH + H+ (R04681, EC 1.1.1.62). Catalysed by 17beta-estradiol 17-dehydrogenase: hsd17b1; 17beta-estradiol 17-dehydrogenase / very-long-chain 3-oxoacyl-CoA reductase: hsd17b12a, 107596111, 107596439, 107598857, hsd17b12b; 17beta-estradiol 17-dehydrogenase / 3alpha(17beta)-hydroxysteroid dehydrogenase (NAD+): hsd17b2; 17beta-estradiol 17-dehydrogenase / 3alpha(17beta)-hydroxysteroid dehydrogenase (NAD+) / 3-oxoacyl-[acyl-carrier protein] reductase alpha subunit: hsd17b8; 17beta-estradiol 17-dehydrogenase / 3beta-hydroxysteroid 3-dehydrogenase: hsd17b7, 107594628.
Estriol <=> 16alpha-Hydroxyestrone. Estriol + NADP+ <=> 16alpha-Hydroxyestrone + NADPH + H+ (R04682, EC 1.1.1.62). Catalysed by 17beta-estradiol 17-dehydrogenase: hsd17b1; 17beta-estradiol 17-dehydrogenase / very-long-chain 3-oxoacyl-CoA reductase: hsd17b12a, 107596111, 107596439, 107598857, hsd17b12b; 17beta-estradiol 17-dehydrogenase / 3alpha(17beta)-hydroxysteroid dehydrogenase (NAD+): hsd17b2; 17beta-estradiol 17-dehydrogenase / 3alpha(17beta)-hydroxysteroid dehydrogenase (NAD+) / 3-oxoacyl-[acyl-carrier protein] reductase alpha subunit: hsd17b8; 17beta-estradiol 17-dehydrogenase / 3beta-hydroxysteroid 3-dehydrogenase: hsd17b7, 107594628.
Estrone <=> Estradiol-17beta. Estradiol-17beta + NADP+ <=> Estrone + NADPH + H+ (R02353, EC 1.1.1.62). Catalysed by 17beta-estradiol 17-dehydrogenase: hsd17b1; 17beta-estradiol 17-dehydrogenase / very-long-chain 3-oxoacyl-CoA reductase: hsd17b12a, 107596111, 107596439, 107598857, hsd17b12b; 17beta-estradiol 17-dehydrogenase / 3alpha(17beta)-hydroxysteroid dehydrogenase (NAD+): hsd17b2; 17beta-estradiol 17-dehydrogenase / 3alpha(17beta)-hydroxysteroid dehydrogenase (NAD+) / 3-oxoacyl-[acyl-carrier protein] reductase alpha subunit: hsd17b8; 17beta-estradiol 17-dehydrogenase / 3beta-hydroxysteroid 3-dehydrogenase: hsd17b7, 107594628.
Estrone <=> 16alpha-Hydroxyestrone. Estrone + H+ + Oxygen + NADPH <=> 16alpha-Hydroxyestrone + NADP+ + H2O (R02356, EC 1.14.14.1). Catalysed by cytochrome P450 family 3 subfamily A: 107574731, 107575037, 107581712, 107591821.
Thymine <=> Thymidine. Thymidine + Orthophosphate <=> Thymine + 2-Deoxy-D-ribose 1-phosphate (R01570, EC 2.4.2.4). Catalysed by thymidine phosphorylase: 107580729.
Thymidine <=> dTMP. ATP + Thymidine <=> ADP + dTMP (R01567, EC 2.7.1.21). Catalysed by thymidine kinase: tk2 (107562214), 107564540, tk1 (107567629), 107577227.
dTMP <=> dTDP. dTDP + H2O <=> dTMP + Orthophosphate (R02092, EC 3.6.1.5). Catalysed by apyrase: 107551200, 107566185, 107567076, entpd1, entpd8, entpd3.
dTDP <=> dTTP. dTTP + H2O <=> dTDP + Orthophosphate (R02095, EC 3.6.1.5). Catalysed by apyrase: 107551200, 107566185, 107567076, entpd1, entpd8, entpd3.
dTTP <=> dTMP. dTTP + H2O <=> dTMP + Diphosphate (R11323, EC 3.6.1.9, 3.6.1.-). Catalysed by ectonucleotide pyrophosphatase/phosphodiesterase family member 1/3: enpp1, 107562320; putative bifunctional nucleoside triphosphate pyrophosphatase / methyltransferase: asmtl.
Thymidine <=> dTMP. dTMP + H2O <=> Thymidine + Orthophosphate (R01569, EC 3.1.3.5, 3.1.3.89). Catalysed by 5'-nucleotidase: 107549276, 107549510, nt5c2l1, 107556379, 107565201, 107567439, 107568788, 107578431, 107585323, 107585516, nt5c1ab, 107588591, 107588705, nt5m, 107602759; 5'-deoxynucleotidase: 107580122, hddc2; 5'-nucleotidase: nt5e, 107562347.
iGb4-Cer + UDP-N-acetyl-D-galactosamine <=> (Gal)2 (GalNAc)2 (Glc)1 (Cer)1. UDP-N-acetyl-D-galactosamine + iGb4-Cer <=> UDP + G02977 (R11322, EC 2.4.1.88). Catalysed by globoside alpha-N-acetylgalactosaminyltransferase: 107554410, 107592280, 107592391, 107597221, 107597222, 107599955, 107599982.
Thomsen-Friedenreich antigen <=> Sialyl T antigen. CMP-N-acetylneuraminate + Thomsen-Friedenreich antigen <=> CMP + Sialyl T antigen (R05913, EC 2.4.3.4). Catalysed by beta-galactoside alpha-2,3-sialyltransferase (sialyltransferase 4A): 107563336; beta-galactoside alpha-2,3-sialyltransferase (sialyltransferase 4B): st3gal2 (107549649), 107583872.
Sialyl T antigen <=> (Gal)1 (GalNAc)1 (Neu5Ac)2 (Ser/Thr)1. CMP-N-acetylneuraminate + Sialyl T antigen <=> CMP + G00027 (R05914, EC 2.4.3.3, 2.4.3.7). Catalysed by N-acetylgalactosaminide alpha-2,6-sialyltransferase (sialyltransferase 7C): 107558185, st6galnac3 (107599847); N-acetylgalactosaminide alpha-2,6-sialyltransferase (sialyltransferase 7D): st6galnac4 (107585701), 107599397, 107599406; alpha-N-acetylgalactosaminide alpha-2,6-sialyltransferase (sialyltransferase 7A): 107577723, st6galnac1.2 (107584072), st6galnac1.1 (107584073); alpha-N-acetylgalactosaminide alpha-2,6-sialyltransferase (sialyltransferase 7B): st6galnac2 (107548689), 107561819, 107578269.
(GalNAc)1 (GlcNAc)1 (Ser/Thr)1 <=> (Gal)1 (GalNAc)1 (GlcNAc)1 (Ser/Thr)1. UDP-D-galactose + G00031 <=> UDP + G00032 (R07628, EC 2.4.1.-). Catalysed by beta-1,4-galactosyltransferase 5: b4galt5, 107571685.
Biotin <=> Biotinyl-5'-AMP. ATP + Biotin <=> Diphosphate + Biotinyl-5'-AMP (R01074, EC 6.3.4.10, 6.3.4.11, 6.3.4.15, 6.3.4.9). Catalysed by biotin---protein ligase: hlcs (107572952).
Biotinyl-5'-AMP <=> Holo-[carboxylase]. Biotinyl-5'-AMP + Apo-[carboxylase] <=> AMP + Holo-[carboxylase] (R05145, EC 6.3.4.10, 6.3.4.11, 6.3.4.15, 6.3.4.9). Catalysed by biotin---protein ligase: hlcs.
HCO3- <=> CO2. HCO3- + H+ <=> CO2 + H2O (R10092, EC 4.2.1.1). Catalysed by carbonic anhydrase: 107558080, 107562219, 107564549, ca14 (107566279), ca9 (107568649), 107572190, 107573368, ca5a (107581837), 107583128, 107585586, 107589840, 107591102, 107593430, ca12 (107598914), car15 (107602060); carbonic anhydrase 2: cahz (107550722), 107554903, 107585971; carbonic anhydrase 4: 107557351, 107563432, 107570806, 107578356, 107590125, ca4b (107592803), 107598580, 107598581, 107598631.
Starch <=> alpha-D-Glucose. Starch + H2O <=> D-Glucose + Starch (R01790, EC 3.2.1.3). Catalysed by maltase-glucoamylase: 107572113, si.
Starch <=> Dextrin. Starch <=> Dextrin + Maltose (R02112, EC 3.2.1.1). Catalysed by alpha-amylase: 107561695, 107586833, 107594668.
Maltodextrin <=> Maltose. Maltodextrin + H2O <=> Maltose (R11262, EC 3.2.1.1). Catalysed by alpha-amylase: 107561695, 107586833, 107594668.
Maltose <=> D-Glucose. Maltose + H2O <=> 2 D-Glucose (R00028, EC 3.2.1.20). Catalysed by maltase-glucoamylase: 107572113, si; lysosomal alpha-glucosidase: gaa, gaa2, 107590719; neutral alpha-glucosidase C: ganc.
S-Adenosyl-L-homocysteine <=> S-Adenosyl-L-methionine. S-Adenosyl-L-methionine + Glycine <=> S-Adenosyl-L-homocysteine + Sarcosine (R00367, EC 2.1.1.20). Catalysed by glycine N-methyltransferase: 107553737, gnmt (107566124).
6-Pyruvoyltetrahydropterin <=> 6-Lactoyl-5,6,7,8-tetrahydropterin. 6-Lactoyl-5,6,7,8-tetrahydropterin + NADP+ <=> 6-Pyruvoyltetrahydropterin + NADPH + H+ (R04285, EC 1.1.1.184, 1.1.1.21). Catalysed by aldehyde reductase: akr1b1.2; carbonyl reductase 1: 107560976, 107573060, 107589305.
6-Lactoyl-5,6,7,8-tetrahydropterin <=> Tetrahydrobiopterin. Tetrahydrobiopterin + NADP+ <=> 6-Lactoyl-5,6,7,8-tetrahydropterin + NADPH + H+ (R01813, EC 1.1.1.153). Catalysed by sepiapterin reductase: 107568099, sprb, spra.
Tetrahydrobiopterin <=> Dihydrobiopterin. Dihydrobiopterin + NADH + H+ <=> Tetrahydrobiopterin + NAD+ (R01793, EC 1.5.1.34). Catalysed by dihydropteridine reductase: 107550873, 107601489.
7,8-Dihydrobiopterin <=> Sepiapterin. 7,8-Dihydrobiopterin + NADP+ <=> Sepiapterin + NADPH + H+ (R02975, EC 1.1.1.153, 1.1.1.184). Catalysed by sepiapterin reductase: 107568099, sprb, spra; carbonyl reductase 1: 107560976, 107573060, 107589305.
Tetrahydrobiopterin <=> Dihydrobiopterin. Dihydrobiopterin + NADPH + H+ <=> Tetrahydrobiopterin + NADP+ (R01794, EC 1.5.1.34). Catalysed by dihydropteridine reductase: 107550873, 107601489.
Tetrahydrobiopterin <=> 4a-Hydroxytetrahydrobiopterin. L-Phenylalanine + Tetrahydrobiopterin + Oxygen <=> L-Tyrosine + 4a-Hydroxytetrahydrobiopterin (R07211, EC 1.14.16.1). Catalysed by phenylalanine-4-hydroxylase: pah, 107590936.
4a-Hydroxytetrahydrobiopterin <=> Dihydrobiopterin. 4a-Hydroxytetrahydrobiopterin <=> Dihydrobiopterin + H2O (R04734, EC 4.2.1.96). Catalysed by 4a-hydroxytetrahydrobiopterin dehydratase: 107559335, 107571615, 107601888.
Tetrahydrobiopterin <=> 4a-Hydroxytetrahydrobiopterin. L-Tyrosine + Tetrahydrobiopterin + Oxygen <=> 3,4-Dihydroxy-L-phenylalanine + 4a-Hydroxytetrahydrobiopterin (R07212, EC 1.14.16.2). Catalysed by tyrosine 3-monooxygenase: th, 107572878, th2, 107590157.
Tetrahydrobiopterin <=> 4a-Hydroxytetrahydrobiopterin. L-Tryptophan + Tetrahydrobiopterin + Oxygen <=> 5-Hydroxy-L-tryptophan + 4a-Hydroxytetrahydrobiopterin (R07213, EC 1.14.16.4). Catalysed by tryptophan 5-monooxygenase: 107553080, 107557706, 107559977, 107564603, 107569655, 107583800.
Tetrahydrobiopterin <=> 6-(1'-Hydroxy-2'-oxopropyl)-tetrahydropterin. Tetrahydrobiopterin + NADP+ <=> 6-(1'-Hydroxy-2'-oxopropyl)-tetrahydropterin + NADPH + H+ (R11764, EC 1.1.1.21). Catalysed by aldehyde reductase: akr1b1.2.
6-(1'-Hydroxy-2'-oxopropyl)-tetrahydropterin <=> 6-Pyruvoyltetrahydropterin. 6-(1'-Hydroxy-2'-oxopropyl)-tetrahydropterin + NADP+ <=> 6-Pyruvoyltetrahydropterin + NADPH + H+ (R11763, EC 1.1.1.153). Catalysed by sepiapterin reductase: 107568099, sprb, spra.
Tetrahydrobiopterin <=> 7,8-Dihydrobiopterin. Tetrahydrobiopterin + NADP+ <=> 7,8-Dihydrobiopterin + NADPH + H+ (R11765, EC 1.5.1.3). Catalysed by dihydrofolate reductase: 107553959, 107583831, dhfr, 107595040.
Naringenin <=> Naringenin 7-O-beta-D-glucoside. Naringenin 7-O-beta-D-glucoside + H2O <=> Naringenin + beta-D-Glucose (R13081, EC 3.2.1.21). Catalysed by beta-glucosidase: gba3.
N-Acetylneuraminate <=> N-Acetyl-D-mannosamine. N-Acetylneuraminate <=> N-Acetyl-D-mannosamine + Pyruvate (R01811, EC 4.1.3.3). Catalysed by N-acetylneuraminate lyase: 107548793, npl (107585862).
Tyramine <=> 4-Hydroxyphenylacetaldehyde. Tyramine + H2O + Oxygen <=> 4-Hydroxyphenylacetaldehyde + Ammonia + Hydrogen peroxide (R02382, EC 1.4.3.21, 1.4.3.4). Catalysed by monoamine oxidase: 107553718, maoa, 107595828; primary-amine oxidase: aoc2.
Very-long-chain acyl-CoA <=> Very-long-chain trans-2,3-dehydroacyl-CoA. Very-long-chain acyl-CoA + NADP+ <=> Very-long-chain trans-2,3-dehydroacyl-CoA + NADPH + H+ (R10828, EC 1.3.1.93). Catalysed by very-long-chain enoyl-CoA reductase: 107564537, 107573605, 107594239, 107599304, 107602715.
1,3-Diaminopropane <=> 3-Aminopropanal. 1,3-Diaminopropane + Oxygen + H2O <=> 3-Aminopropanal + Ammonia + Hydrogen peroxide (R03139, EC 1.4.3.21). Catalysed by primary-amine oxidase: aoc2.
(S)-4-Hydroxymandelonitrile <=> Dhurrin. Dhurrin + H2O <=> (S)-4-Hydroxymandelonitrile + beta-D-Glucose (R10035, EC 3.2.1.21). Catalysed by beta-glucosidase: gba3.
Sphinganine <=> Sphinganine 1-phosphate. ATP + Sphinganine <=> ADP + Sphinganine 1-phosphate (R02976, EC 2.7.1.91). Catalysed by sphingosine kinase: sphk2, sphk1, 107571948, 107573493, 107587860.
Sphinganine 1-phosphate <=> Ethanolamine phosphate. Sphinganine 1-phosphate <=> Ethanolamine phosphate + Hexadecanal (R02464, EC 4.1.2.27). Catalysed by sphinganine-1-phosphate aldolase: 107559334, 107601887.
Ethanolamine phosphate <=> Acetaldehyde. Ethanolamine phosphate + H2O <=> Acetaldehyde + Ammonia + Orthophosphate (R00748, EC 4.2.3.2). Catalysed by ethanolamine-phosphate phospho-lyase: 107578034.
Sphinganine <=> Dihydroceramide. Dihydroceramide + H2O <=> Fatty acid + Sphinganine (R06518, EC 3.5.1.23). Catalysed by dihydroceramidase: 107570347, acer3 (107583417); acid ceramidase: 107562924, asah1a; neutral ceramidase: asah2.
Sphinganine <=> Sphinganine 1-phosphate. Sphinganine 1-phosphate + H2O <=> Sphinganine + Orthophosphate (R06520, EC 3.1.3.4). Catalysed by phospholipid phosphatase: 107558288, 107562545, 107569666, plpp1, 107573347, plpp3, 107586402, plpp2b, 107597805, 107599313, 107600189, ppap2d; sphingosine-1-phosphate phosphotase 2: 107585790.
Phytosphingosine <=> Phytoceramide. Phytoceramide + H2O <=> Fatty acid + Phytosphingosine (R06528, EC 3.5.1.23). Catalysed by acid ceramidase: 107562924, asah1a; neutral ceramidase: asah2.
N-Acylsphingosine <=> Ceramide 1-phosphate. ATP + N-Acylsphingosine <=> ADP + Ceramide 1-phosphate (R01495, EC 2.7.1.138). Catalysed by ceramide kinase: 107552286, 107568456, 107571455, 107600034.
N-Acylsphingosine <=> Sphingosine. Acyl-CoA + Sphingosine <=> CoA + N-Acylsphingosine (R01496, EC 2.3.1.291, 2.3.1.297, 2.3.1.298, 2.3.1.299). Catalysed by sphingoid base N-stearoyltransferase: cers1; sphingoid base N-palmitoyltransferase: 107564136, 107566328, 107566751, cers5; very-long-chain ceramide synthase: cers4b, cers2b, cers4a, cers2a, 107596256, 107599505; very-long-chain ceramide synthase / ultra-long-chain ceramide synthase: 107553816, cers3b, 107562918.
Sphingosine <=> Psychosine. UDP-alpha-D-galactose + Sphingosine <=> UDP + Psychosine (R01928, EC 2.4.1.47). Catalysed by ceramide galactosyltransferase: ugt8, 107591551.
Sphingosine <=> Sphingosine 1-phosphate. Sphingosine 1-phosphate + H2O <=> Sphingosine + Orthophosphate (R06521, EC 3.1.3.4). Catalysed by phospholipid phosphatase: 107558288, 107562545, 107569666, plpp1, 107573347, plpp3, 107586402, plpp2b, 107597805, 107599313, 107600189, ppap2d; sphingosine-1-phosphate phosphotase 2: 107585790.
Sphingosine <=> Psychosine. Psychosine + H2O <=> D-Galactose + Sphingosine (R13179, EC 3.2.1.46). Catalysed by galactosylceramidase: galca (107560205), galcb (107583495), 107588298.
N-Acylsphingosine <=> Glucosylceramide. Glucosylceramide + H2O <=> D-Glucose + N-Acylsphingosine (R01498, EC 3.2.1.45). Catalysed by glucosylceramidase: 107596705, gba1 (107598431), 107598447; non-lysosomal glucosylceramidase: 107563117, gba2 (107588172).
N-Acylsphingosine <=> Sphingomyelin. Sphingomyelin + H2O <=> N-Acylsphingosine + Choline phosphate (R02541, EC 3.1.4.12). Catalysed by sphingomyelin phosphodiesterase: smpd1 (107556869); sphingomyelin phosphodiesterase 2: 107559169, 107587647, smpd2b (107595402), smpd2a (107598121); sphingomyelin phosphodiesterase 3: 107571880, smpd3 (107589187); sphingomyelin phosphodiesterase 4: smpd4 (107589227); ectonucleotide pyrophosphatase/phosphodiesterase family member 7: 107556161, 107566788, 107581672, 107601563.
N-Acylsphingosine <=> Galactosylceramide. Galactosylceramide + H2O <=> D-Galactose + N-Acylsphingosine (R03617, EC 3.2.1.46). Catalysed by galactosylceramidase: galca, galcb, 107588298.
Galactosylceramide <=> GM4. Galactosylceramide + N-Acetylneuraminate <=> GM4 + H2O (R04018, EC 3.2.1.18). Catalysed by sialidase-1: 107578270, neu1 (107584309), 107595619; sialidase-2/3/4: 107548159, neu4 (107573096), 107573856, 107575535, 107579477.
Galactosylceramide <=> Sulfatide. Sulfatide + H2O <=> Galactosylceramide + Sulfate (R04856, EC 3.1.6.8). Catalysed by arylsulfatase A: 107560065, arsa (107599918).
N-Acylsphingosine <=> Ceramide 1-phosphate. Ceramide 1-phosphate + H2O <=> N-Acylsphingosine + Orthophosphate (R06522, EC 3.1.3.4). Catalysed by phospholipid phosphatase: 107558288, 107562545, 107569666, plpp1, 107573347, plpp3, 107586402, plpp2b, 107597805, 107599313, 107600189, ppap2d; sphingosine-1-phosphate phosphotase 2: 107585790.
N-Acylsphingosine <=> Sphingomyelin. N-Acylsphingosine + Phosphatidylcholine <=> Sphingomyelin + 1,2-Diacyl-sn-glycerol (R08969, EC 2.7.8.27). Catalysed by sphingomyelin synthase / ceramide phosphoethanolamine synthase / phosphatidylethanolamine phospholipase C: 107553536, 107557355, 107564763, 107568955, 107568965, sgms2a (107583242), sgms1a (107583553), 107594470, sgms1b (107598611).
S-(Hydroxymethyl)glutathione <=> S-Formylglutathione. S-(Hydroxymethyl)glutathione + NAD+ <=> S-Formylglutathione + NADH + H+ (R06983, EC 1.1.1.284). Catalysed by S-(hydroxymethyl)glutathione dehydrogenase / alcohol dehydrogenase: 107554447, 107556900, 107570448, 107585225, adh5, 107602555, adh5l.
S-Formylglutathione <=> Formate. S-Formylglutathione + H2O <=> Formate + Glutathione (R00527, EC 3.1.2.12). Catalysed by S-formylglutathione hydrolase: esd (107555850), 107601075.
(GlcNAc)2 (Man)5 (Asn)1 <=> (GlcNAc)3 (Man)5 (Asn)1. UDP-N-acetyl-D-glucosamine + G00012 <=> UDP + G00013 (R05983, EC 2.4.1.101). Catalysed by alpha-1,3-mannosyl-glycoprotein beta-1,2-N-acetylglucosaminyltransferase: 107582291, 107584341, mgat1a (107586870), mgat1b (107595592).
(GalNAc)2 (GlcA)1 (S)2 <=> DWA-2. G12336 + H2O <=> DWA-2 + N-Acetylgalactosamine 4-sulfate (R07825, EC 3.2.1.35). Catalysed by hyaluronoglucosaminidase: 107556477, 107556495, 107573489, hyal6, 107586928, hyal2a, hyal1, 107591777, 107591782, 107593055, 107595438, 107598834, spam1.
Molybdoenzyme molybdenum cofactor <=> Thio-molybdenum cofactor. Molybdoenzyme molybdenum cofactor + L-Cysteine + Reduced acceptor + H+ <=> Thio-molybdenum cofactor + L-Alanine + H2O + Acceptor (R11583, EC 2.8.1.9). Catalysed by molybdenum cofactor sulfurtransferase: mocos (107582499).
Dopamine <=> 3,4-Dihydroxyphenylacetaldehyde. Dopamine + H2O + Oxygen <=> 3,4-Dihydroxyphenylacetaldehyde + Ammonia + Hydrogen peroxide (R04300, EC 1.4.3.21, 1.4.3.4). Catalysed by monoamine oxidase: 107553718, maoa, 107595828; primary-amine oxidase: aoc2.
Dopamine <=> 3-Methoxytyramine. S-Adenosyl-L-methionine + Dopamine <=> S-Adenosyl-L-homocysteine + 3-Methoxytyramine (R04301, EC 2.1.1.6). Catalysed by catechol O-methyltransferase: 107553993, tomt (107557662), 107564500, comta (107584930), 107601759.
3-Methoxytyramine <=> 3-Methoxy-4-hydroxyphenylacetaldehyde. 3-Methoxytyramine + H2O + Oxygen <=> 3-Methoxy-4-hydroxyphenylacetaldehyde + Hydrogen peroxide + Ammonia (R04890, EC 1.4.3.4). Catalysed by monoamine oxidase: 107553718, maoa, 107595828.
3-Methoxy-4-hydroxyphenylacetaldehyde <=> Homovanillate. 3-Methoxy-4-hydroxyphenylacetaldehyde + NAD+ + H2O <=> Homovanillate + NADH + H+ (R04888, EC 1.2.1.5). Catalysed by aldehyde dehydrogenase (NAD(P)+): aldh3b1.
Homovanillate <=> 3,4-Dihydroxyphenylacetate. S-Adenosyl-L-methionine + 3,4-Dihydroxyphenylacetate <=> S-Adenosyl-L-homocysteine + Homovanillate (R03304, EC 2.1.1.6). Catalysed by catechol O-methyltransferase: 107553993, tomt, 107564500, comta, 107601759.
3-Methoxy-4-hydroxyphenylacetaldehyde <=> Homovanillate. 3-Methoxy-4-hydroxyphenylacetaldehyde + NADP+ + H2O <=> Homovanillate + NADPH + H+ (R04889, EC 1.2.1.5). Catalysed by aldehyde dehydrogenase (NAD(P)+): aldh3b1.
gamma-L-Glutamyl-L-cysteine <=> 5-Oxoproline + L-Cysteine (R02743, EC 4.3.2.9). Catalysed by gamma-glutamylcyclotransferase: ggcta (107557442), 107565307, 107601985.
5-Oxoproline <=> L-Glutamate. ATP + 5-Oxoproline + 2 H2O <=> ADP + Orthophosphate + L-Glutamate (R00251, EC 3.5.2.9). Catalysed by 5-oxoprolinase (ATP-hydrolysing): oplah (107551839).
Propanoate <=> Propanoyl-CoA. ATP + Propanoate + CoA <=> AMP + Diphosphate + Propanoyl-CoA (R00925, EC 6.2.1.1, 6.2.1.17). Catalysed by acetyl-CoA synthetase: 107551550, 107559859, acss2l, 107582826, 107590870, 107596269; propionyl-CoA synthetase: 107560301, 107590709.
D-Tagatose 6-phosphate <=> D-Tagatose 1,6-bisphosphate. D-Tagatose 6-phosphate + ATP <=> D-Tagatose 1,6-bisphosphate + ADP (R03236, EC 2.7.1.11). Catalysed by 6-phosphofructokinase 1: 107557568, pfkma, 107564579, pfkla, pfkp, 107571503, 107572986, 107582696, pfkmb, 107588098.
D-Tagatose 6-phosphate <=> D-Tagatose 1,6-bisphosphate. CTP + D-Tagatose 6-phosphate <=> CDP + D-Tagatose 1,6-bisphosphate (R03237, EC 2.7.1.11). Catalysed by 6-phosphofructokinase 1: 107557568, pfkma, 107564579, pfkla, pfkp, 107571503, 107572986, 107582696, pfkmb, 107588098.
D-Tagatose 6-phosphate <=> D-Tagatose 1,6-bisphosphate. UTP + D-Tagatose 6-phosphate <=> UDP + D-Tagatose 1,6-bisphosphate (R03238, EC 2.7.1.11). Catalysed by 6-phosphofructokinase 1: 107557568, pfkma, 107564579, pfkla, pfkp, 107571503, 107572986, 107582696, pfkmb, 107588098.
D-Tagatose 6-phosphate <=> D-Tagatose 1,6-bisphosphate. ITP + D-Tagatose 6-phosphate <=> IDP + D-Tagatose 1,6-bisphosphate (R03239, EC 2.7.1.11). Catalysed by 6-phosphofructokinase 1: 107557568, pfkma, 107564579, pfkla, pfkp, 107571503, 107572986, 107582696, pfkmb, 107588098.
D-myo-Inositol 1,4,5-trisphosphate <=> 1D-myo-Inositol 1,4-bisphosphate. D-myo-Inositol 1,4,5-trisphosphate + H2O <=> 1D-myo-Inositol 1,4-bisphosphate + Orthophosphate (R03394, EC 3.1.3.56). Catalysed by inositol polyphosphate 5-phosphatase INPP5A: 107548265, 107565107, inpp5a; inositol polyphosphate 5-phosphatase INPP5J/K: inpp5jb, 107556011, inpp5kb, 107562581, inpp5ka, 107587867, 107592158.
1D-myo-Inositol 1,4-bisphosphate <=> myo-Inositol 4-phosphate. 1D-myo-Inositol 1,4-bisphosphate + H2O <=> myo-Inositol 4-phosphate + Orthophosphate (R03393, EC 3.1.3.57). Catalysed by inositol polyphosphate 1-phosphatase: inpp1, 107562242.
myo-Inositol 4-phosphate <=> myo-Inositol. myo-Inositol 4-phosphate + H2O <=> myo-Inositol + Orthophosphate (R01186, EC 3.1.3.25). Catalysed by myo-inositol-1(or 4)-monophosphatase: impa2, 107586492, 107602533.
